Pathway: Fatty acid degradation - Burkholderia pseudomallei MSHR511
KEGG pathway bpsm00071
Organism: Burkholderia pseudomallei MSHR511 (Prokaryotes > Bacteria > Betaproteobacteria > Burkholderia)
The steps and any description are KEGG's general ones. This genome's genes are matched to them by orthology.
Class: Metabolism > Lipid metabolism

beta-Oxidation (module M00087, complete in this genome)
1. Palmitoyl-CoA => trans-Hexadec-2-enoyl-CoA. Palmitoyl-CoA + FAD <=> trans-Hexadec-2-enoyl-CoA + FADH2 (R01279, EC 1.3.8.7). Catalysed by acyl-CoA dehydrogenase: BBQ_2813, BBQ_4092, BBQ_2223, BBQ_2924, BBQ_4275.
2. trans-Hexadec-2-enoyl-CoA <=> (S)-3-Hydroxyhexadecanoyl-CoA. (S)-3-Hydroxyhexadecanoyl-CoA <=> trans-Hexadec-2-enoyl-CoA + H2O (R04738, EC 4.2.1.17). Catalysed by enoyl-CoA hydratase: BBQ_256; 3-hydroxyacyl-CoA dehydrogenase / enoyl-CoA hydratase / 3-hydroxybutyryl-CoA epimerase: BBQ_3341.
3. (S)-3-Hydroxyhexadecanoyl-CoA <=> 3-Oxopalmitoyl-CoA. (S)-3-Hydroxyhexadecanoyl-CoA + NAD+ <=> 3-Oxopalmitoyl-CoA + NADH + H+ (R04737, EC 1.1.1.35). Catalysed by 3-hydroxyacyl-CoA dehydrogenase / enoyl-CoA hydratase / 3-hydroxybutyryl-CoA epimerase: BBQ_3341; 3-hydroxyacyl-CoA dehydrogenase: BBQ_2778, BBQ_1291, BBQ_2990.
4. 3-Oxopalmitoyl-CoA <=> Tetradecanoyl-CoA + Acetyl-CoA. Tetradecanoyl-CoA + Acetyl-CoA <=> CoA + 3-Oxopalmitoyl-CoA (R03991, EC 2.3.1.16). Catalysed by acetyl-CoA acyltransferase: BBQ_2777.
5. Tetradecanoyl-CoA => trans-Tetradec-2-enoyl-CoA. Tetradecanoyl-CoA + FAD <=> trans-Tetradec-2-enoyl-CoA + FADH2 (R03990, EC 1.3.8.7). Catalysed by acyl-CoA dehydrogenase: BBQ_2813, BBQ_4092, BBQ_2223, BBQ_2924, BBQ_4275.
6. trans-Tetradec-2-enoyl-CoA <=> (S)-3-Hydroxytetradecanoyl-CoA. (S)-3-Hydroxytetradecanoyl-CoA <=> trans-Tetradec-2-enoyl-CoA + H2O (R04740, EC 4.2.1.17). Catalysed by enoyl-CoA hydratase: BBQ_256; 3-hydroxyacyl-CoA dehydrogenase / enoyl-CoA hydratase / 3-hydroxybutyryl-CoA epimerase: BBQ_3341.
7. (S)-3-Hydroxytetradecanoyl-CoA <=> 3-Oxotetradecanoyl-CoA. (S)-3-Hydroxytetradecanoyl-CoA + NAD+ <=> 3-Oxotetradecanoyl-CoA + NADH (R04739, EC 1.1.1.35). Catalysed by 3-hydroxyacyl-CoA dehydrogenase / enoyl-CoA hydratase / 3-hydroxybutyryl-CoA epimerase: BBQ_3341; 3-hydroxyacyl-CoA dehydrogenase: BBQ_2778, BBQ_1291, BBQ_2990.
8. 3-Oxotetradecanoyl-CoA <=> Lauroyl-CoA + Acetyl-CoA. Lauroyl-CoA + Acetyl-CoA <=> CoA + 3-Oxotetradecanoyl-CoA (R03858, EC 2.3.1.16). Catalysed by acetyl-CoA acyltransferase: BBQ_2777.
9. Lauroyl-CoA => 2-trans-Dodecenoyl-CoA. Lauroyl-CoA + FAD <=> 2-trans-Dodecenoyl-CoA + FADH2 (R03857, EC 1.3.8.7). Catalysed by acyl-CoA dehydrogenase: BBQ_2813, BBQ_4092, BBQ_2223, BBQ_2924, BBQ_4275.
10. 2-trans-Dodecenoyl-CoA <=> (S)-3-Hydroxydodecanoyl-CoA. (S)-3-Hydroxydodecanoyl-CoA <=> 2-trans-Dodecenoyl-CoA + H2O (R04170, EC 4.2.1.17). Catalysed by enoyl-CoA hydratase: BBQ_256; 3-hydroxyacyl-CoA dehydrogenase / enoyl-CoA hydratase / 3-hydroxybutyryl-CoA epimerase: BBQ_3341.
11. (S)-3-Hydroxydodecanoyl-CoA <=> 3-Oxododecanoyl-CoA. (S)-3-Hydroxydodecanoyl-CoA + NAD+ <=> 3-Oxododecanoyl-CoA + NADH + H+ (R04741, EC 1.1.1.35). Catalysed by 3-hydroxyacyl-CoA dehydrogenase / enoyl-CoA hydratase / 3-hydroxybutyryl-CoA epimerase: BBQ_3341; 3-hydroxyacyl-CoA dehydrogenase: BBQ_2778, BBQ_1291, BBQ_2990.
12. 3-Oxododecanoyl-CoA <=> Decanoyl-CoA + Acetyl-CoA. Decanoyl-CoA + Acetyl-CoA <=> CoA + 3-Oxododecanoyl-CoA (R04742, EC 2.3.1.16). Catalysed by acetyl-CoA acyltransferase: BBQ_2777.
13. Decanoyl-CoA => trans-Dec-2-enoyl-CoA. Decanoyl-CoA + FAD <=> trans-Dec-2-enoyl-CoA + FADH2 (R04754, EC 1.3.8.7). Catalysed by acyl-CoA dehydrogenase: BBQ_2813, BBQ_4092, BBQ_2223, BBQ_2924, BBQ_4275.
14. trans-Dec-2-enoyl-CoA <=> (S)-Hydroxydecanoyl-CoA. (S)-Hydroxydecanoyl-CoA <=> trans-Dec-2-enoyl-CoA + H2O (R04744, EC 4.2.1.17). Catalysed by enoyl-CoA hydratase: BBQ_256; 3-hydroxyacyl-CoA dehydrogenase / enoyl-CoA hydratase / 3-hydroxybutyryl-CoA epimerase: BBQ_3341.
15. (S)-Hydroxydecanoyl-CoA <=> 3-Oxodecanoyl-CoA. (S)-Hydroxydecanoyl-CoA + NAD+ <=> 3-Oxodecanoyl-CoA + NADH + H+ (R04743, EC 1.1.1.35). Catalysed by 3-hydroxyacyl-CoA dehydrogenase: BBQ_2778, BBQ_1291, BBQ_2990.
16. 3-Oxodecanoyl-CoA <=> Octanoyl-CoA + Acetyl-CoA. Octanoyl-CoA + Acetyl-CoA <=> CoA + 3-Oxodecanoyl-CoA (R03778, EC 2.3.1.16). Catalysed by acetyl-CoA acyltransferase: BBQ_2777.
17. Octanoyl-CoA => trans-Oct-2-enoyl-CoA. Octanoyl-CoA + FAD <=> trans-Oct-2-enoyl-CoA + FADH2 (R03777, EC 1.3.8.7). Catalysed by acyl-CoA dehydrogenase: BBQ_2813, BBQ_4092, BBQ_2223, BBQ_2924, BBQ_4275.
18. trans-Oct-2-enoyl-CoA <=> (S)-3-Hydroxyoctanoyl-CoA. (S)-3-Hydroxyoctanoyl-CoA <=> trans-Oct-2-enoyl-CoA + H2O (R04746, EC 4.2.1.17). Catalysed by enoyl-CoA hydratase: BBQ_256; 3-hydroxyacyl-CoA dehydrogenase / enoyl-CoA hydratase / 3-hydroxybutyryl-CoA epimerase: BBQ_3341.
19. (S)-3-Hydroxyoctanoyl-CoA <=> 3-Oxooctanoyl-CoA. (S)-3-Hydroxyoctanoyl-CoA + NAD+ <=> 3-Oxooctanoyl-CoA + NADH + H+ (R04745, EC 1.1.1.35). Catalysed by 3-hydroxyacyl-CoA dehydrogenase / enoyl-CoA hydratase / 3-hydroxybutyryl-CoA epimerase: BBQ_3341; 3-hydroxyacyl-CoA dehydrogenase: BBQ_2778, BBQ_1291, BBQ_2990.
20. 3-Oxooctanoyl-CoA <=> Hexanoyl-CoA + Acetyl-CoA. Hexanoyl-CoA + Acetyl-CoA <=> CoA + 3-Oxooctanoyl-CoA (R04747, EC 2.3.1.16). Catalysed by acetyl-CoA acyltransferase: BBQ_2777.
21. Hexanoyl-CoA => trans-Hex-2-enoyl-CoA. Hexanoyl-CoA + FAD <=> trans-Hex-2-enoyl-CoA + FADH2 (R04751, EC 1.3.8.7). Catalysed by acyl-CoA dehydrogenase: BBQ_2813, BBQ_4092, BBQ_2223, BBQ_2924, BBQ_4275.
22. trans-Hex-2-enoyl-CoA <=> (S)-Hydroxyhexanoyl-CoA. (S)-Hydroxyhexanoyl-CoA <=> trans-Hex-2-enoyl-CoA + H2O (R04749, EC 4.2.1.17). Catalysed by enoyl-CoA hydratase: BBQ_256; 3-hydroxyacyl-CoA dehydrogenase / enoyl-CoA hydratase / 3-hydroxybutyryl-CoA epimerase: BBQ_3341.
23. (S)-Hydroxyhexanoyl-CoA <=> 3-Oxohexanoyl-CoA. (S)-Hydroxyhexanoyl-CoA + NAD+ <=> 3-Oxohexanoyl-CoA + NADH + H+ (R04748, EC 1.1.1.35). Catalysed by 3-hydroxyacyl-CoA dehydrogenase / enoyl-CoA hydratase / 3-hydroxybutyryl-CoA epimerase: BBQ_3341; 3-hydroxyacyl-CoA dehydrogenase: BBQ_2778, BBQ_1291, BBQ_2990.
24. 3-Oxohexanoyl-CoA <=> Butanoyl-CoA + Acetyl-CoA. Acetyl-CoA + Butanoyl-CoA <=> CoA + 3-Oxohexanoyl-CoA (R01177, EC 2.3.1.16, 2.3.1.9). Catalysed by acetyl-CoA C-acetyltransferase: BBQ_3342, BBQ_1293, BBQ_3038, BBQ_1406, BBQ_1411; acetyl-CoA acyltransferase: BBQ_2777.
25. Butanoyl-CoA => Crotonoyl-CoA. Butanoyl-CoA + FAD <=> FADH2 + Crotonoyl-CoA (R01175, EC 1.3.8.7). Catalysed by acyl-CoA dehydrogenase: BBQ_2813, BBQ_4092, BBQ_2223, BBQ_2924, BBQ_4275.
26. Crotonoyl-CoA <=> (S)-3-Hydroxybutanoyl-CoA. (S)-3-Hydroxybutanoyl-CoA <=> Crotonoyl-CoA + H2O (R03026, EC 4.2.1.17). Catalysed by enoyl-CoA hydratase: BBQ_256; 3-hydroxyacyl-CoA dehydrogenase / enoyl-CoA hydratase / 3-hydroxybutyryl-CoA epimerase: BBQ_3341.
27. (S)-3-Hydroxybutanoyl-CoA <=> Acetoacetyl-CoA. (S)-3-Hydroxybutanoyl-CoA + NAD+ <=> Acetoacetyl-CoA + NADH + H+ (R01975, EC 1.1.1.35). Catalysed by 3-hydroxyacyl-CoA dehydrogenase / enoyl-CoA hydratase / 3-hydroxybutyryl-CoA epimerase: BBQ_3341; 3-hydroxyacyl-CoA dehydrogenase: BBQ_2778, BBQ_1291, BBQ_2990.
28. Acetoacetyl-CoA <=> Acetyl-CoA. 2 Acetyl-CoA <=> CoA + Acetoacetyl-CoA (R00238, EC 2.3.1.16, 2.3.1.9). Catalysed by acetyl-CoA C-acetyltransferase: BBQ_3342, BBQ_1293, BBQ_3038, BBQ_1406, BBQ_1411; acetyl-CoA acyltransferase: BBQ_2777.

Further reactions
  Hexadecanoic acid <=> Palmitoyl-CoA. ATP + Hexadecanoic acid + CoA <=> AMP + Palmitoyl-CoA + Diphosphate (R01280, EC 6.2.1.3). Catalysed by long-chain-fatty-acid---CoA ligase: BBQ_264, fadD (BBQ_1752), BBQ_4085, BBQ_2584.
  (S)-3-Hydroxybutanoyl-CoA <=> (R)-3-Hydroxybutanoyl-CoA (R03276, EC 5.1.2.3). Catalysed by 3-hydroxyacyl-CoA dehydrogenase / enoyl-CoA hydratase / 3-hydroxybutyryl-CoA epimerase: BBQ_3341.
  Glutaryl-CoA => Crotonoyl-CoA. Glutaryl-CoA + FAD <=> FADH2 + Crotonoyl-CoA + CO2 (R02487, EC 1.3.8.6). Catalysed by glutaryl-CoA dehydrogenase: BBQ_564.
  Primary alcohol <=> Aldehyde. Primary alcohol + NAD+ <=> Aldehyde + NADH + H+ (R00623, EC 1.1.1.1). Catalysed by S-(hydroxymethyl)glutathione dehydrogenase / alcohol dehydrogenase: BBQ_2628; alcohol dehydrogenase, propanol-preferring: BBQ_4185, BBQ_4212; alcohol dehydrogenase: BBQ_1500.
  Aldehyde <=> Fatty acid. Aldehyde + NAD+ + H2O <=> Fatty acid + NADH + H+ (R00631, EC 1.2.1.3). Catalysed by aldehyde dehydrogenase (NAD+): BBQ_2427, BBQ_1421.
  Fatty acid => omega-Hydroxy fatty acid. Fatty acid + Oxygen + 2 Reduced rubredoxin + 2 H+ <=> omega-Hydroxy fatty acid + 2 Oxidized rubredoxin + H2O (R01347, EC 1.14.15.3). Catalysed by alkane 1-monooxygenase: BBQ_961.
  Oxidized rubredoxin => Reduced rubredoxin. 2 Reduced rubredoxin + NAD+ + H+ <=> 2 Oxidized rubredoxin + NADH (R02000, EC 1.18.1.3). Catalysed by 3-phenylpropionate/trans-cinnamate dioxygenase ferredoxin reductase component: BBQ_5231.
  Reduced rubredoxin + Alkane => Primary alcohol + Oxidized rubredoxin. Alkane + 2 Reduced rubredoxin + Oxygen + 2 H+ <=> 2 Oxidized rubredoxin + Primary alcohol + H2O (R02281, EC 1.14.15.3). Catalysed by alkane 1-monooxygenase: BBQ_961.

Modules complete in this genome
  beta-Oxidation, acyl-CoA synthesis (M00086)
  beta-Oxidation (M00087)
